One subsystem of Lactobacillus farciminis KCTC 3681 = DSM 20184 (Tjmoutinho/Lactobacillus), a genome-scale metabolic model of Companilactobacillus farciminis KCTC 3681 = DSM 20184: 21 reactions and 18 genes.
The model file names no subsystems; reactions are grouped by the subsystem or pathway that their identifiers have in BiGG, VMH, KEGG or MetaCyc, so a group may be only a fragment of its pathway.

1. Creatinine iminohydrolase, EC 3.5.4.1, 3.5.4.21
   H2O + H+ + Creatinine <-> NH3 + N-Methylhydantoin  (cytosol)
   Genes: 936140_._8_._peg_._1520

2. 1-Pyrroline-4-hydroxy-2-carboxylate aminohydrolase (decyclizing), EC 3.5.4.22
   NH3 + 2,5-Dioxopentanoate -> H2O + H+ + 1-Pyrroline-4-hydroxy-2-carboxylate  (cytosol)
   Genes: 936140_._8_._peg_._1522

3. gamma-glutamyl-gamma aminobutyric acid dehydrogenase, EC 1.2.1.-
   H2O + NADP + gamma-glutamyl-gamma-butyraldehyde -> NADPH + 2 H+ + gamma-Glutamyl-GABA  (cytosol)
   Genes: 936140_._8_._peg_._898

4. L-Arginine iminohydrolase, EC 3.5.3.6
   H2O + L-Arginine -> NH3 + Citrulline  (cytosol)
   Genes: 936140_._8_._peg_._993 or 936140_._8_._peg_._993

5. N2-Acetyl-L-ornithine:2-oxoglutarate aminotransferase, EC 2.6.1.11
   2-Oxoglutarate + N-Acetylornithine <-> L-Glutamate + 2-Acetamido-5-oxopentanoate  (cytosol)
   Genes: 936140_._8_._peg_._2352

6. ATP:L-glutamate 5-phosphotransferase, EC 2.7.2.11
   ATP + L-Glutamate <-> ADP + L-Glutamyl 5-phosphate  (cytosol)
   Genes: 936140_._8_._peg_._416

7. L-glutamate-5-semialdehyde:NADP+ 5-oxidoreductase (phosphorylating), EC 1.2.1.41
   NADPH + H+ + L-Glutamyl 5-phosphate -> NADP + Phosphate + L-Glutamate5-semialdehyde  (cytosol)
   Genes: 936140_._8_._peg_._414

8. L-glutamate 5-semialdehyde dehydratase (spontaneous)
   L-Glutamate5-semialdehyde -> H2O + H+ + 1-Pyrroline-5-carboxylate  (cytosol)

9. L-Proline:NADP+ 5-oxidoreductase, EC 1.5.1.2
   NADP + L-Proline <-> NADPH + 2 H+ + 1-Pyrroline-5-carboxylate  (cytosol)
   Genes: 936140_._8_._peg_._2502 or 936140_._8_._peg_._32

10. L-Proline:NAD+ 5-oxidoreductase, EC 1.5.1.2
   NAD + L-Proline <-> NADH + 2 H+ + 1-Pyrroline-5-carboxylate  (cytosol)
   Genes: 936140_._8_._peg_._2502 or 936140_._8_._peg_._32

11. Acetyl-CoA:L-glutamate N-acetyltransferase, EC 2.3.1.1
   Acetyl-CoA + L-Glutamate -> CoA + H+ + N-Acetyl-L-glutamate  (cytosol)
   Genes: 936140_._8_._peg_._2354

12. N2-Acetyl-L-ornithine:L-glutamate N-acetyltransferase, EC 2.3.1.35
   L-Glutamate + N-Acetylornithine <-> Ornithine + N-Acetyl-L-glutamate  (cytosol)
   Genes: 936140_._8_._peg_._2354

13. L-ornithine carboxy-lyase (putrescine-forming), EC 4.1.1.17
   Ornithine + H+ -> CO2 + Putrescine  (cytosol)
   Genes: 936140_._8_._peg_._2294 or 936140_._8_._peg_._892

14. Carbamoyl-phosphate:L-ornithine carbamoyltransferase, EC 2.1.3.3
   Ornithine + Carbamoylphosphate -> Phosphate + H+ + Citrulline  (cytosol)
   Genes: 936140_._8_._peg_._994

15. ATP:N-acetyl-L-glutamate 5-phosphotransferase, EC 2.7.2.8
   ATP + N-Acetyl-L-glutamate <-> ADP + n-acetylglutamyl-phosphate  (cytosol)
   Genes: 936140_._8_._peg_._2353 or 936140_._8_._peg_._2353

16. N-acetyl-L-glutamate-5-semialdehyde:NADP+ 5-oxidoreductase (phosphrylating), EC 1.2.1.38
   NADPH + H+ + n-acetylglutamyl-phosphate -> NADP + Phosphate + 2-Acetamido-5-oxopentanoate  (cytosol)
   Genes: 936140_._8_._peg_._2355

17. 4-Guanidinobutanoate amidinohydrolase, EC 3.5.3.7
   H2O + 4-Guanidinobutanoate <-> Urea + GABA  (cytosol)
   Genes: 936140_._8_._peg_._2188

18. 4-aminobutanal:NAD+ 1-oxidoreductase, EC 1.2.1.-, 1.2.1.19, 1.2.1.3
   H2O + NAD + 4-Aminobutanal -> NADH + 2 H+ + GABA  (cytosol)
   Genes: 936140_._8_._peg_._898

19. rxn05126, EC 1.2.1.-
   H2O + NAD + gamma-glutamyl-gamma-butyraldehyde -> NADH + 2 H+ + gamma-Glutamyl-GABA  (cytosol)
   Genes: 936140_._8_._peg_._898

20. N2-succinyl-L-arginine iminohydrolase (decarboxylating), EC 2.6.1.69, 3.5.3.23
   2 H2O + 2 H+ + N2-Succinyl-L-arginine -> CO2 + 2 NH3 + N2-Succinyl-L-ornithine  (cytosol)
   Genes: 936140_._8_._peg_._993

21. Urea-1-carboxylate amidohydrolase, EC 3.5.1.54
   H2O + 3 H+ + Allophanate -> 2 CO2 + 2 NH3  (cytosol)
   Genes: 936140_._8_._peg_._2027 and 936140_._8_._peg_._2028

Genes: 936140_._8_._peg_._416, 936140_._8_._peg_._2354, 936140_._8_._peg_._1520, 936140_._8_._peg_._2294, 936140_._8_._peg_._892, 936140_._8_._peg_._1522, 936140_._8_._peg_._898, 936140_._8_._peg_._993, 936140_._8_._peg_._2352, 936140_._8_._peg_._2188, 936140_._8_._peg_._2353, 936140_._8_._peg_._2502, 936140_._8_._peg_._32, 936140_._8_._peg_._414, 936140_._8_._peg_._2355, 936140_._8_._peg_._2027, 936140_._8_._peg_._2028, 936140_._8_._peg_._994

Subsystem: Arginine and proline metabolism